Tyrosine, Tryptophan, and Phenylalanine Metabolism in Achromobacter xylosoxidans
Subsystem of Achromobacter xylosoxidans GCA_022488545.1 (cristalzucsd/Achromobacter_xylosoxidans), a genome-scale metabolic model of Achromobacter xylosoxidans. It holds 22 reactions and 38 genes.
The model file names no subsystems; reactions are grouped by the subsystem or pathway that their identifiers have in BiGG, VMH, KEGG or MetaCyc, so a group may be only a fragment of its pathway.

reaction | equation | compartment | EC | gene rule | PMID
DDPA: 3-deoxy-D-arabino-heptulosonate 7-phosphate synthetase | Phosphoenolpyruvate + D-Erythrose 4-phosphate + H2O → Phosphate + 2-Dehydro-3-deoxy-D-arabino-heptonate 7-phosphate | cytoplasm | 2.5.1.54 | G_MCH4582618__46__1 or G_MCH4580240__46__1 | -
DHQS: 3-dehydroquinate synthase | 2-Dehydro-3-deoxy-D-arabino-heptonate 7-phosphate → Phosphate + 3-Dehydroquinate | cytoplasm | 4.2.3.4 | G_MCH4579789__46__1 | -
DHQTi: 3-dehydroquinate dehydratase, irreversible | 3-Dehydroquinate → 3-Dehydroshikimate + H2O | cytoplasm | 4.2.1.10 | G_MCH4582929__46__1 | -
SHK3Dr: Shikimate dehydrogenase | H+ + 3-Dehydroshikimate + NADPH ⇌ Shikimate + NADP+ | cytoplasm | 1.1.1.25, 1.1.1.282 | G_MCH4582918__46__1 or G_MCH4582918__46__1 or G_MCH4582697__46__1 or G_MCH4583689__46__1 | -
SHKK: Shikimate kinase | Shikimate + ATP → H+ + ADP + Shikimate 5-phosphate | cytoplasm | 2.7.1.71 | G_MCH4579788__46__1 | -
PSCVT: 3-phosphoshikimate 1-carboxyvinyltransferase | Phosphoenolpyruvate + Shikimate 5-phosphate ⇌ Phosphate + 5-O-(1-Carboxyvinyl)-3-phosphoshikimate | cytoplasm | 2.5.1.19 | G_MCH4579031__46__1 | -
CHORS: Chorismate synthase | 5-O-(1-Carboxyvinyl)-3-phosphoshikimate → Phosphate + Chorismate | cytoplasm | 4.2.3.5 | G_MCH4580378__46__1 | -
ANS: Anthranilate synthase | Chorismate + L-Glutamine → H+ + L-Glutamate + Anthranilate + Pyruvate | cytoplasm | 4.1.3.27 | G_MCH4581510__46__1 and (G_MCH4581509__46__1 or G_MCH4581509__46__1 or G_MCH4581509__46__1) | -
ANPRT: Anthranilate phosphoribosyltransferase | Anthranilate + 5-Phospho-alpha-D-ribose 1-diphosphate → N-(5-Phospho-D-ribosyl)anthranilate + Diphosphate | cytoplasm | 2.4.2.18 | G_MCH4581511__46__1 | -
PRAIi: Phosphoribosylanthranilate isomerase (irreversible) | N-(5-Phospho-D-ribosyl)anthranilate → 1-(2-Carboxyphenylamino)-1-deoxy-D-ribulose 5-phosphate | cytoplasm | 5.3.1.24 | G_MCH4582425__46__1 or G_MCH4582425__46__1 | -
IGPS: Indole-3-glycerol-phosphate synthase | H+ + 1-(2-Carboxyphenylamino)-1-deoxy-D-ribulose 5-phosphate → C'-(3-Indolyl)-glycerol 3-phosphate + H2O + CO2 | cytoplasm | 4.1.1.48 | G_MCH4581512__46__1 | -
TRPS3: Tryptophan synthase (indoleglycerol phosphate) | C'-(3-Indolyl)-glycerol 3-phosphate → Glyceraldehyde 3-phosphate + Indole | cytoplasm | 4.1.2.8, 4.2.1.20 | (G_MCH4580010__46__1 or G_MCH4579899__46__1) and (G_MCH4579900__46__1 or G_MCH4580011__46__1) | -
TRPAS2: Tryptophanase (L-tryptophan) | L-Tryptophan + H2O ⇌ Ammonium + Indole + Pyruvate | cytoplasm | 4.1.99.1 | G_MCH4579082__46__1 | -
TRPS2: Tryptophan synthase (indole) | L-Serine + Indole → L-Tryptophan + H2O | cytoplasm | 4.2.1.122, 4.2.1.20 | (G_MCH4579899__46__1 or G_MCH4580010__46__1) and (G_MCH4579900__46__1 or G_MCH4580011__46__1) | -
TRPS1: Tryptophan synthase (indoleglycerol phosphate) | L-Serine + C'-(3-Indolyl)-glycerol 3-phosphate → Glyceraldehyde 3-phosphate + L-Tryptophan + H2O | cytoplasm | 4.2.1.20 | (G_MCH4579899__46__1 or G_MCH4580010__46__1) and (G_MCH4579900__46__1 or G_MCH4580011__46__1) | -
PHETA1: Phenylalanine transaminase | 2-Oxoglutarate + L-Phenylalanine ⇌ Phenylpyruvate + L-Glutamate | cytoplasm | 2.6.1.57, 2.6.1.5, 2.6.1.9, 2.6.1.1 | G_MCH4583618__46__1 or G_MCH4582301__46__1 or G_MCH4583576__46__1 or G_MCH4580891__46__1 or G_MCH4583021__46__1 or G_MCH4578701__46__1 or G_MCH4583711__46__1 or G_MCH4583065__46__1 or G_MCH4583065__46__1 or G_MCH4579144__46__1 or G_MCH4579693__46__1 or G_MCH4579029__46__1 or G_MCH4583479__46__1 or G_MCH4580090__46__1 or G_MCH4580412__46__1 | -
TYRTA: Tyrosine transaminase | 2-Oxoglutarate + L-Tyrosine ⇌ 3-(4-Hydroxyphenyl)pyruvate + L-Glutamate | cytoplasm | 2.6.1.57, 2.6.1.5, 2.6.1.9, 2.6.1.1 | G_MCH4583479__46__1 or G_MCH4582060__46__1 | -
PPNDH: Prephenate dehydratase | H+ + Prephenate ⇌ Phenylpyruvate + H2O + CO2 | cytoplasm | 4.2.1.91, 4.2.1.51 | G_MCH4580851__46__1 | -
CHORM: Chorismate mutase | Chorismate → Prephenate | cytoplasm | 5.4.99.5 | G_MCH4579028__46__1 | -
PPND: Prephenate dehydrogenase | NAD+ + Prephenate → 3-(4-Hydroxyphenyl)pyruvate + NADH + CO2 | cytoplasm | 1.3.1.12 | G_MCH4579030__46__1 | -
QUINDHyi: Quinate dehydrogenase (NADP) | NADP+ + Quinate → 2 H+ + 3-Dehydroquinate + NADPH | cytoplasm | - | G_MCH4583689__46__1 | -
QUINDH: Quinate dehydrogenase | NAD+ + Quinate → 2 H+ + 3-Dehydroquinate + NADH | cytoplasm | 1.1.1.24, 1.1.1.282 | G_MCH4583689__46__1 | -

Genes: G_MCH4582918__46__1, G_MCH4582697__46__1, G_MCH4583689__46__1, G_MCH4579082__46__1, G_MCH4579899__46__1, G_MCH4580010__46__1, G_MCH4579900__46__1, G_MCH4580011__46__1, G_MCH4579031__46__1, G_MCH4581510__46__1, G_MCH4581509__46__1, G_MCH4581511__46__1, G_MCH4580378__46__1, G_MCH4581512__46__1, G_MCH4582929__46__1, G_MCH4582618__46__1, G_MCH4580240__46__1, G_MCH4583618__46__1, G_MCH4582301__46__1, G_MCH4583576__46__1, G_MCH4580891__46__1, G_MCH4583021__46__1, G_MCH4578701__46__1, G_MCH4583711__46__1, G_MCH4583065__46__1, G_MCH4579144__46__1, G_MCH4579693__46__1, G_MCH4579029__46__1, G_MCH4583479__46__1, G_MCH4580090__46__1, G_MCH4580412__46__1, G_MCH4579030__46__1, G_MCH4582425__46__1, G_MCH4582060__46__1, G_MCH4579788__46__1, G_MCH4579789__46__1, G_MCH4579028__46__1, G_MCH4580851__46__1